# Biosynthesis of secondary metabolites - Kosakonia sp. MUSA4 (part 2 of 3)
KEGG pathway kou01110
Organism: Kosakonia sp. MUSA4 (Prokaryotes > Bacteria > Enterobacteria > Kosakonia)
The steps and any description are KEGG's general ones. This genome's genes are matched to them by orthology.

Pantothenate biosynthesis, valine/L-aspartate => pantothenate (module M00119, complete in this genome)
5. (R)-Pantoate + beta-Alanine <=> Pantothenate. ATP + (R)-Pantoate + beta-Alanine <=> AMP + Diphosphate + Pantothenate (R02473, EC 6.3.2.1). Catalysed by pantoate--beta-alanine ligase: C0557_03320.

Leucine biosynthesis, 2-oxoisovalerate => 2-oxoisocaproate (module M00432, complete in this genome)
1. 3-Methyl-2-oxobutanoic acid + Acetyl-CoA <=> alpha-Isopropylmalate. alpha-Isopropylmalate + CoA <=> Acetyl-CoA + 3-Methyl-2-oxobutanoic acid + H2O (R01213, EC 2.3.3.13). Catalysed by 2-isopropylmalate synthase: C0557_03035, leuA (C0557_19865).
2. alpha-Isopropylmalate <=> (2R,3S)-3-Isopropylmalate. alpha-Isopropylmalate <=> 2-Isopropylmaleate + H2O (R03968, EC 4.2.1.33). Catalysed by 3-isopropylmalate/(R)-2-methylmalate dehydratase large subunit: leuC (C0557_03025); 3-isopropylmalate/(R)-2-methylmalate dehydratase small subunit: leuD (C0557_03020). Then: (2R,3S)-3-Isopropylmalate <=> 2-Isopropylmaleate + H2O (R04001, EC 4.2.1.33). Catalysed by 3-isopropylmalate/(R)-2-methylmalate dehydratase large subunit: leuC; 3-isopropylmalate/(R)-2-methylmalate dehydratase small subunit: leuD.
3. (2R,3S)-3-Isopropylmalate => 4-Methyl-2-oxopentanoate. (2R,3S)-3-Isopropylmalate + NAD+ <=> (2S)-2-Isopropyl-3-oxosuccinate + NADH + H+ (R04426, EC 1.1.1.85). Catalysed by 3-isopropylmalate dehydrogenase: leuB (C0557_03030). Then: 4-Methyl-2-oxopentanoate + CO2 <=> (2S)-2-Isopropyl-3-oxosuccinate (R01652). Non-enzymatic.

dTDP-L-Rha biosynthesis, Glc-1P => dTDP-L-Rha (module M00793, complete in this genome)
1. D-Glucose 1-phosphate <=> dTDP-glucose. dTTP + D-Glucose 1-phosphate <=> Diphosphate + dTDP-glucose (R02328, EC 2.7.7.24). Catalysed by glucose-1-phosphate thymidylyltransferase: rfbA (C0557_16390).
2. dTDP-glucose <=> dTDP-4-oxo-6-deoxy-D-glucose. dTDP-glucose <=> dTDP-4-oxo-6-deoxy-D-glucose + H2O (R06513, EC 4.2.1.46). Catalysed by dTDP-glucose 4,6-dehydratase: rfbB (C0557_16395).
3. dTDP-4-oxo-6-deoxy-D-glucose <=> dTDP-4-dehydro-beta-L-rhamnose (R06514, EC 5.1.3.13). Catalysed by dTDP-4-dehydrorhamnose 3,5-epimerase: rfbC (C0557_16380).
4. dTDP-4-dehydro-beta-L-rhamnose <=> dTDP-L-rhamnose. dTDP-L-rhamnose + NADP+ <=> dTDP-4-dehydro-beta-L-rhamnose + NADPH + H+ (R02777, EC 1.1.1.133). Catalysed by dTDP-4-dehydrorhamnose reductase: C0557_16385.

Phenylalanine biosynthesis, chorismate => phenylpyruvate => phenylalanine (module M00024, complete in this genome)
1. Chorismate <=> Prephenate (R01715, EC 5.4.99.5). Catalysed by chorismate mutase: C0557_00270, C0557_13685; chorismate mutase / prephenate dehydratase: pheA (C0557_19035); chorismate mutase / prephenate dehydrogenase: tyrA (C0557_19045).
2. Prephenate <=> Phenylpyruvate. Prephenate <=> Phenylpyruvate + H2O + CO2 (R01373, EC 4.2.1.51). Catalysed by chorismate mutase / prephenate dehydratase: pheA.
3. Phenylpyruvate <=> L-Phenylalanine. L-Phenylalanine + 2-Oxoglutarate <=> Phenylpyruvate + L-Glutamate (R00694, EC 2.6.1.1, 2.6.1.57, 2.6.1.9). Catalysed by aspartate aminotransferase: C0557_08320; histidinol-phosphate aminotransferase: C0557_16325; aromatic-amino-acid transaminase: C0557_00240, C0557_23080.

Cysteine biosynthesis, serine => cysteine (module M00021, complete in this genome)
1. L-Serine <=> O-Acetyl-L-serine. L-Serine + Acetyl-CoA <=> O-Acetyl-L-serine + CoA (R00586, EC 2.3.1.30). Catalysed by serine O-acetyltransferase: C0557_25530.
2. O-Acetyl-L-serine + Hydrogen sulfide <=> L-Cysteine. O-Acetyl-L-serine + Hydrogen sulfide <=> L-Cysteine + Acetate (R00897, EC 2.5.1.47). Catalysed by cysteine synthase: C0557_05240, cysK (C0557_18280).

C10-C20 isoprenoid biosynthesis, bacteria (module M00364, complete in this genome)
1. Dimethylallyl diphosphate + Isopentenyl diphosphate <=> Geranyl diphosphate. Dimethylallyl diphosphate + Isopentenyl diphosphate <=> Diphosphate + Geranyl diphosphate (R01658, EC 2.5.1.1). Catalysed by farnesyl diphosphate synthase: C0557_05095.
2. Geranyl diphosphate + Isopentenyl diphosphate <=> trans,trans-Farnesyl diphosphate. Geranyl diphosphate + Isopentenyl diphosphate <=> Diphosphate + trans,trans-Farnesyl diphosphate (R02003, EC 2.5.1.10). Catalysed by farnesyl diphosphate synthase: C0557_05095.
3. trans,trans-Farnesyl diphosphate + Isopentenyl diphosphate <=> Geranylgeranyl diphosphate. Reaction R02061. No gene is listed for this step.

Lysine biosynthesis, DAP aminotransferase pathway, aspartate => lysine (module M00527, partly present)
1. L-Aspartate <=> 4-Phospho-L-aspartate. Reaction R00480 (C0557_00090, C0557_11765, C0557_02720, metL), as in step 1 of module M00018.
2. 4-Phospho-L-aspartate <=> L-Aspartate 4-semialdehyde. Reaction R02291 (asd), as in step 2 of module M00018.
3. L-Aspartate 4-semialdehyde <=> (2S,4S)-4-Hydroxy-2,3,4,5-tetrahydrodipicolinate. L-Aspartate 4-semialdehyde + Pyruvate <=> (2S,4S)-4-Hydroxy-2,3,4,5-tetrahydrodipicolinate + H2O (R10147, EC 4.3.3.7). Catalysed by 4-hydroxy-tetrahydrodipicolinate synthase: C0557_11280, C0557_18445, C0557_20565, C0557_25820.
4. (2S,4S)-4-Hydroxy-2,3,4,5-tetrahydrodipicolinate <=> 2,3,4,5-Tetrahydrodipicolinate. 2,3,4,5-Tetrahydrodipicolinate + NAD+ + H2O <=> (2S,4S)-4-Hydroxy-2,3,4,5-tetrahydrodipicolinate + NADH + H+ (R04198, EC 1.17.1.8). Catalysed by 4-hydroxy-tetrahydrodipicolinate reductase: C0557_02830. Alternatively: 2,3,4,5-Tetrahydrodipicolinate + NADP+ + H2O <=> (2S,4S)-4-Hydroxy-2,3,4,5-tetrahydrodipicolinate + NADPH + H+ (R04199, EC 1.17.1.8). Catalysed by 4-hydroxy-tetrahydrodipicolinate reductase: C0557_02830.
5. 2,3,4,5-Tetrahydrodipicolinate <=> LL-2,6-Diaminoheptanedioate. Reaction R07613. No gene is listed for this step.
6. LL-2,6-Diaminoheptanedioate <=> meso-2,6-Diaminoheptanedioate (R02735, EC 5.1.1.7). Catalysed by diaminopimelate epimerase: C0557_27305.
7. meso-2,6-Diaminoheptanedioate <=> L-Lysine. meso-2,6-Diaminoheptanedioate <=> L-Lysine + CO2 (R00451, EC 4.1.1.20). Catalysed by diaminopimelate decarboxylase: C0557_01975, C0557_21020.

Ornithine-ammonia cycle (module M00978, partly present)
1. Ammonia <=> L-Glutamine. ATP + L-Glutamate + Ammonia <=> ADP + Orthophosphate + L-Glutamine (R00253, EC 6.3.1.2). Catalysed by glutamine synthetase: glnA (C0557_26445).
2. L-Glutamine <=> Carbamoyl phosphate. 2 ATP + L-Glutamine + HCO3- + H2O <=> 2 ADP + Orthophosphate + L-Glutamate + Carbamoyl phosphate (R00575, EC 6.3.5.5). Catalysed by carbamoyl-phosphate synthase large subunit: carB (C0557_02845); carbamoyl-phosphate synthase small subunit: C0557_02840.
3. Carbamoyl phosphate <=> L-Citrulline. Carbamoyl phosphate + L-Ornithine <=> Orthophosphate + L-Citrulline (R01398, EC 2.1.3.3). Catalysed by ornithine carbamoyltransferase: argF (C0557_01575), argF (C0557_01595).
4. L-Citrulline <=> N-(L-Arginino)succinate. ATP + L-Citrulline + L-Aspartate <=> AMP + Diphosphate + N-(L-Arginino)succinate (R01954, EC 6.3.4.5). Catalysed by argininosuccinate synthase: C0557_23420.
5. N-(L-Arginino)succinate <=> L-Arginine. N-(L-Arginino)succinate <=> Fumarate + L-Arginine (R01086, EC 4.3.2.1). Catalysed by argininosuccinate lyase: C0557_27045.
6. L-Arginine <=> CO2 + Ammonia. Reaction R13308. No gene is listed for this step.

Further reactions
- 3-Oxo-OPC8-CoA <=> OPC6-CoA. OPC6-CoA + Acetyl-CoA <=> CoA + 3-Oxo-OPC8-CoA (R07891, EC 2.3.1.16). Catalysed by acetyl-CoA acyltransferase: fadA (C0557_27495).
- 3-Oxo-OPC6-CoA <=> OPC4-CoA. OPC4-CoA + Acetyl-CoA <=> CoA + 3-Oxo-OPC6-CoA (R07895, EC 2.3.1.16). Catalysed by acetyl-CoA acyltransferase: fadA.
- 3-Oxo-OPC4-CoA <=> (+)-7-Isojasmonic acid CoA. (+)-7-Isojasmonic acid CoA + Acetyl-CoA <=> CoA + 3-Oxo-OPC4-CoA (R07899, EC 2.3.1.16). Catalysed by acetyl-CoA acyltransferase: fadA.
- Acetyl-CoA <=> Acetoacetyl-CoA. 2 Acetyl-CoA <=> CoA + Acetoacetyl-CoA (R00238, EC 2.3.1.16, 2.3.1.9). Catalysed by acetyl-CoA C-acetyltransferase: C0557_15915, C0557_15935, C0557_21095, C0557_25965; acetyl-CoA acyltransferase: fadA.
- trans-Anhydromevalonate 5-phosphate <=> Isopentenyl phosphate. trans-Anhydromevalonate 5-phosphate <=> Isopentenyl phosphate + CO2 (R12895, EC 4.1.1.126). Catalysed by flavin prenyltransferase: C0557_17505, C0557_20745, C0557_21445.
- 2-Phosphoglycolate <=> Glycolate. 2-Phosphoglycolate + H2O <=> Glycolate + Orthophosphate (R01334, EC 3.1.3.18). Catalysed by phosphoglycolate phosphatase: C0557_24330.
- Hydrogen peroxide <=> Oxygen. 2 Hydrogen peroxide <=> Oxygen + 2 H2O (R00009, EC 1.11.1.6). Catalysed by catalase: C0557_09860, C0557_12575.
- Glycine <=> L-Serine. 5,10-Methylenetetrahydrofolate + Glycine + H2O <=> Tetrahydrofolate + L-Serine (R00945, EC 2.1.2.1). Catalysed by glycine hydroxymethyltransferase: C0557_18820.
- Hydroxypyruvate <=> D-Glycerate. D-Glycerate + NAD+ <=> Hydroxypyruvate + NADH + H+ (R01388, EC 1.1.1.29, 1.1.1.81). Catalysed by glycerate dehydrogenase: C0557_04725; glyoxylate/hydroxypyruvate/2-ketogluconate reductase: C0557_25335; glyoxylate/hydroxypyruvate reductase: C0557_08960, C0557_13725.
- Hydroxypyruvate <=> D-Glycerate. D-Glycerate + NADP+ <=> Hydroxypyruvate + NADPH + H+ (R01392, EC 1.1.1.79, 1.1.1.81). Catalysed by glyoxylate/hydroxypyruvate/2-ketogluconate reductase: C0557_25335; glyoxylate/hydroxypyruvate reductase: C0557_08960, C0557_13725.
- Glycine <=> Ammonia. Glycine + Tetrahydrofolate + NAD+ <=> 5,10-Methylenetetrahydrofolate + Ammonia + CO2 + NADH + H+ (R01221, EC 1.4.1.27). Catalysed by glycine cleavage system P protein (glycine dehydrogenase): C0557_21535; dihydrolipoyl dehydrogenase: lpdA (C0557_03240); glycine cleavage system T protein (aminomethyltransferase): gcvT (C0557_21545); glycine cleavage system H protein: gcvH (C0557_21540).
- D-Fructose 6-phosphate <=> D-Mannose 6-phosphate. D-Mannose 6-phosphate <=> D-Fructose 6-phosphate (R00772, EC 5.3.1.8). Catalysed by mannose-6-phosphate isomerase: C0557_10745.
- D-Mannose 6-phosphate <=> D-Mannose 1-phosphate (R01818, EC 5.4.2.8). Catalysed by phosphomannomutase: C0557_16440, C0557_16480.
- D-Mannose 1-phosphate <=> GDP-mannose. GTP + D-Mannose 1-phosphate <=> Diphosphate + GDP-mannose (R00885, EC 2.7.7.13). Catalysed by mannose-1-phosphate guanylyltransferase: C0557_16445, C0557_16485.
- Anthraniloyl-CoA <=> 2-Methylquinolin-4-ol. Anthraniloyl-CoA + 2 Malonyl-CoA <=> 2-Methylquinolin-4-ol + 3 CO2 + 3 CoA (R12049, EC 2.3.1.-). Catalysed by acyl carrier protein: C0557_02095, C0557_09235.
- Indoleglycerol phosphate <=> Indole. Indoleglycerol phosphate <=> Indole + D-Glyceraldehyde 3-phosphate (R02340, EC 4.2.1.20). Catalysed by tryptophan synthase alpha chain: C0557_13185; tryptophan synthase beta chain: trpB.
- L-Methionine <=> S-Adenosyl-L-methionine. Orthophosphate + Diphosphate + S-Adenosyl-L-methionine <=> ATP + L-Methionine + H2O (R00177, EC 2.5.1.6). Catalysed by S-adenosylmethionine synthetase: metK (C0557_21665).
- Serotonin <=> N-Acetylserotonin. Acetyl-CoA + Serotonin <=> CoA + N-Acetylserotonin (R02911, EC 2.3.1.87). Catalysed by aralkylamine N-acetyltransferase: C0557_18400.
- Prephenate <=> L-Arogenate. Oxaloacetate + L-Arogenate <=> L-Aspartate + Prephenate (R01731, EC 2.6.1.57). Catalysed by aromatic-amino-acid transaminase: C0557_00240, C0557_23080.
- (S)-beta-Tyrosyl-[pcp] <=> 3-(4-Hydroxyphenyl)-3-oxopropanoyl-[pcp] (R11369). Catalysed by PLP-dependent transaminase: C0557_04220.
- L-Arogenate <=> L-Phenylalanine. L-Arogenate <=> L-Phenylalanine + H2O + CO2 (R00691, EC 4.2.1.51). Catalysed by chorismate mutase / prephenate dehydratase: pheA.
- L-Glutamate + L-Cysteine => gamma-L-Glutamyl-L-cysteine. ATP + L-Glutamate + L-Cysteine <=> ADP + Orthophosphate + gamma-L-Glutamyl-L-cysteine (R00894, EC 6.3.2.2). Catalysed by glutamate---cysteine ligase: gshA (C0557_19880).
- trans,trans-Farnesyl diphosphate <=> di-trans,poly-cis-Undecaprenyl diphosphate. trans,trans-Farnesyl diphosphate + 8 Isopentenyl diphosphate <=> di-trans,poly-cis-Undecaprenyl diphosphate + 8 Diphosphate (R06447, EC 2.5.1.31). Catalysed by undecaprenyl diphosphate synthase: C0557_03490.
- trans,trans-Farnesyl diphosphate <=> all-trans-Octaprenyl diphosphate. trans,trans-Farnesyl diphosphate + 5 Isopentenyl diphosphate <=> all-trans-Octaprenyl diphosphate + 5 Diphosphate (R09248, EC 2.5.1.90). Catalysed by octaprenyl-diphosphate synthase: C0557_23490.
- Acyl-carrier protein + Malonyl-CoA <=> Malonyl-[acyl-carrier protein]. Malonyl-CoA + Acyl-carrier protein <=> CoA + Malonyl-[acyl-carrier protein] (R01626, EC 2.3.1.39). Catalysed by [acyl-carrier-protein] S-malonyltransferase: C0557_02145, fabD (C0557_09225).
- Acetyl-CoA <=> Malonyl-CoA. ATP + Acetyl-CoA + HCO3- <=> ADP + Orthophosphate + Malonyl-CoA (R00742, EC 6.4.1.2). Catalysed by acetyl-CoA carboxylase, biotin carboxylase subunit: C0557_15895, accC (C0557_23790); acetyl-CoA carboxylase carboxyl transferase subunit alpha: C0557_03545; acetyl-CoA carboxylase carboxyl transferase subunit beta: C0557_17530; acetyl-CoA carboxylase biotin carboxyl carrier protein: C0557_15890, C0557_23785.
- Acetaldehyde <=> Acetate. Acetaldehyde + NAD+ + H2O <=> Acetate + NADH + H+ (R00710, EC 1.2.1.3). Catalysed by aldehyde dehydrogenase (NAD+): C0557_11480.
- Acetate <=> Acetyl-CoA. ATP + Acetate + CoA <=> AMP + Diphosphate + Acetyl-CoA (R00235, EC 6.2.1.1). Catalysed by acetyl-CoA synthetase: acs (C0557_00535).
- Propanoyl-CoA + Acetyl-CoA <=> 2-Methylacetoacetyl-CoA. Propanoyl-CoA + Acetyl-CoA <=> CoA + 2-Methylacetoacetyl-CoA (R00927, EC 2.3.1.16). Catalysed by acetyl-CoA acyltransferase: fadA.
- cis-beta-D-Glucosyl-2-hydroxycinnamate <=> cis-2-Hydroxycinnamate. cis-beta-D-Glucosyl-2-hydroxycinnamate + H2O <=> cis-2-Hydroxycinnamate + D-Glucose (R04998, EC 3.2.1.21). Catalysed by beta-glucosidase: C0557_16830.
- Acetaldehyde <=> Acetate. Acetaldehyde + NADP+ + H2O <=> Acetate + NADPH + H+ (R00711, EC 1.2.1.-). Catalysed by aldehyde dehydrogenase: C0557_14160.
- Malonyl-CoA <=> Dodecanoyl-[acyl-carrier protein]. Malonyl-CoA + Acetyl-CoA <=> Dodecanoyl-[acyl-carrier protein] (R11671). Catalysed by 3-oxoacyl-[acyl-carrier protein] reductase: C0557_04425, C0557_06440, C0557_08740, C0557_09230, C0557_21525; enoyl-[acyl-carrier protein] reductase I: C0557_13035; [acyl-carrier-protein] S-malonyltransferase: C0557_02145, fabD.
- L-Aspartate <=> Oxaloacetate. L-Aspartate + 2-Oxoglutarate <=> Oxaloacetate + L-Glutamate (R00355, EC 2.6.1.1). Catalysed by aspartate aminotransferase: C0557_08320.
- Oxaloacetate <=> Phosphoenolpyruvate. ATP + Oxaloacetate <=> ADP + Phosphoenolpyruvate + CO2 (R00341, EC 4.1.1.49). Catalysed by phosphoenolpyruvate carboxykinase (ATP): pckA (C0557_24420).
- Pyruvate <=> Phosphoenolpyruvate. ATP + Pyruvate + H2O <=> AMP + Phosphoenolpyruvate + Orthophosphate (R00199, EC 2.7.9.2). Catalysed by pyruvate, water dikinase: C0557_10040, C0557_24645.
- Pyruvate <=> Phosphoenolpyruvate. ATP + Pyruvate <=> ADP + Phosphoenolpyruvate (R00200, EC 2.7.1.40). Catalysed by pyruvate kinase: C0557_10460, pyk (C0557_14845).
- Pyruvate <=> Acetyl-CoA. Pyruvate + CoA + NAD+ <=> Acetyl-CoA + CO2 + NADH + H+ (R00209, EC 1.2.1.104). Catalysed by pyruvate dehydrogenase E1 component: aceE (C0557_03230); dihydrolipoyl dehydrogenase: lpdA; pyruvate dehydrogenase E2 component (dihydrolipoyllysine-residue acetyltransferase): aceF (C0557_03235).
- Pyruvate <=> Acetyl-CoA. 2 Reduced ferredoxin + Acetyl-CoA + CO2 + 2 H+ <=> 2 Oxidized ferredoxin + Pyruvate + CoA (R01196, EC 1.2.7.1). Catalysed by pyruvate-ferredoxin/flavodoxin oxidoreductase: nifJ (C0557_11600), nifJ (C0557_12885).
- 4-Coumarate <=> 4-Hydroxystyrene. 4-Coumarate <=> 4-Hydroxystyrene + CO2 (R02952, EC 4.1.1.102). Catalysed by flavin prenyltransferase: C0557_17505, C0557_20745, C0557_21445.
- Sinapyl alcohol <=> Syringyl lignin (R03919, EC 1.11.1.21). Catalysed by catalase-peroxidase: katG (C0557_14125).
- L-Tyrosine <=> 3-(4-Hydroxyphenyl)pyruvate. L-Tyrosine + 2-Oxoglutarate <=> 3-(4-Hydroxyphenyl)pyruvate + L-Glutamate (R00734, EC 2.6.1.1, 2.6.1.57, 2.6.1.9). Catalysed by aspartate aminotransferase: C0557_08320; histidinol-phosphate aminotransferase: C0557_16325; aromatic-amino-acid transaminase: C0557_00240, C0557_23080.
- Coniferyl alcohol <=> Guaiacyl lignin (R02596, EC 1.11.1.21). Catalysed by catalase-peroxidase: katG.
- 4-Coumaryl alcohol <=> p-Hydroxyphenyl lignin (R04007, EC 1.11.1.21). Catalysed by catalase-peroxidase: katG.
- Dimethylallyl diphosphate <=> tRNA containing 6-isopentenyladenosine. Dimethylallyl diphosphate + tRNA adenine <=> Diphosphate + tRNA containing 6-isopentenyladenosine (R01122, EC 2.5.1.75). Catalysed by tRNA dimethylallyltransferase: C0557_01110.
- Dimethylallyl diphosphate <=> 1-Hydroxy-2-methyl-2-butenyl 4-diphosphate. Dimethylallyl diphosphate + 2 Oxidized ferredoxin + H2O <=> 1-Hydroxy-2-methyl-2-butenyl 4-diphosphate + 2 Reduced ferredoxin + 2 H+ (R08210, EC 1.17.7.4). Catalysed by 4-hydroxy-3-methylbut-2-en-1-yl diphosphate reductase: C0557_02820.
- Menaquinone <=> Menaquinol. Menaquinone + H+ + NADH <=> Menaquinol + NAD+ (R02964, EC 1.6.5.2). Catalysed by NAD(P)H dehydrogenase (quinone): C0557_02295; NAD(P)H dehydrogenase (quinone): C0557_02185, C0557_08790; NAD(P)H dehydrogenase (quinone): C0557_01285.
- Isochorismate <=> (2S,3S)-2,3-Dihydro-2,3-dihydroxybenzoate. Isochorismate + H2O <=> (2S,3S)-2,3-Dihydro-2,3-dihydroxybenzoate + Pyruvate (R03037, EC 3.3.2.1). Catalysed by bifunctional isochorismate lyase / aryl carrier protein: C0557_06415.
- (2S,3S)-2,3-Dihydro-2,3-dihydroxybenzoate <=> 2,3-Dihydroxybenzoate. (2S,3S)-2,3-Dihydro-2,3-dihydroxybenzoate + NAD+ <=> 2,3-Dihydroxybenzoate + NADH + H+ (R01505, EC 1.3.1.28). Catalysed by 2,3-dihydro-2,3-dihydroxybenzoate dehydrogenase: C0557_06420.
- 2,3-Dihydroxybenzoate <=> Enterochelin. 6 ATP + 3 2,3-Dihydroxybenzoate + 3 L-Serine <=> Enterochelin + 6 AMP + 6 Diphosphate (R07644, EC 6.3.2.14). Catalysed by bifunctional isochorismate lyase / aryl carrier protein: C0557_06415; enterobactin synthetase component D / holo-[acyl-carrier protein] synthase: C0557_06350; 2,3-dihydroxybenzoate---[aryl-carrier protein] ligase: entE (C0557_06410); L-serine---[L-seryl-carrier protein] ligase: entF (C0557_06375).
- Phylloquinol <=> Phylloquinone. Phylloquinone + NADH + H+ <=> Phylloquinol + NAD+ (R03816, EC 1.6.5.2). Catalysed by NAD(P)H dehydrogenase (quinone): C0557_02295; NAD(P)H dehydrogenase (quinone): C0557_02185, C0557_08790; NAD(P)H dehydrogenase (quinone): C0557_01285.
- (S)-2-Acetolactate <=> (R)-Acetoin. (S)-2-Acetolactate <=> (R)-Acetoin + CO2 (R02948, EC 4.1.1.5). Catalysed by acetolactate decarboxylase: budA (C0557_22510).
- Diacetyl <=> (S)-Acetoin. Diacetyl + NADH + H+ <=> (S)-Acetoin + NAD+ (R09078, EC 1.1.1.304). Catalysed by meso-butanediol dehydrogenase / (S,S)-butanediol dehydrogenase / diacetyl reductase: C0557_14005, C0557_22500.
- L-Valine <=> 3-Methyl-2-oxobutanoic acid. L-Valine + Pyruvate <=> 3-Methyl-2-oxobutanoic acid + L-Alanine (R01215, EC 2.6.1.66). Catalysed by valine--pyruvate aminotransferase: C0557_25465; alanine-synthesizing transaminase: C0557_17380.
- 2-Oxoglutarate <=> Succinyl-CoA. 2-Oxoglutarate + CoA + NAD+ <=> Succinyl-CoA + CO2 + NADH + H+ (R08549, EC 1.2.1.105). Catalysed by 2-oxoglutarate dehydrogenase E1 component: C0557_07120; dihydrolipoyl dehydrogenase: lpdA; 2-oxoglutarate dehydrogenase E2 component (dihydrolipoamide succinyltransferase): C0557_07125.
- L-Glutamate <=> 2-Oxoglutarate. 2 L-Glutamate + NADP+ <=> L-Glutamine + 2-Oxoglutarate + NADPH + H+ (R00114, EC 1.4.1.13). Catalysed by glutamate synthase (NADPH) large chain: C0557_23615; glutamate synthase (NADPH) small chain: C0557_23620.
- L-Glutamate <=> L-Glutamyl 5-phosphate. ATP + L-Glutamate <=> ADP + L-Glutamyl 5-phosphate (R00239, EC 2.7.2.11). Catalysed by glutamate 5-kinase: C0557_03945.
- L-Glutamate <=> N-Acetyl-L-glutamate. Acetyl-CoA + L-Glutamate <=> CoA + N-Acetyl-L-glutamate (R00259, EC 2.3.1.1). Catalysed by amino-acid N-acetyltransferase: C0557_20890.
- N-Acetyl-L-glutamate <=> N-Acetyl-L-glutamate 5-phosphate. ATP + N-Acetyl-L-glutamate <=> ADP + N-Acetyl-L-glutamate 5-phosphate (R02649, EC 2.7.2.8). Catalysed by acetylglutamate kinase: argB (C0557_27040).
- L-Glutamate + L-Aspartate 4-semialdehyde <=> 2-Oxoglutarate + L-2,4-Diaminobutanoate (R06977, EC 2.6.1.76). Catalysed by diaminobutyrate-2-oxoglutarate transaminase: C0557_11770, ectB (C0557_22015).
- Links L-2,4-Diaminobutanoate and 1,3-Diaminopropane. L-2,4-Diaminobutanoate <=> 1,3-Diaminopropane + CO2 (R07650, EC 4.1.1.86). Catalysed by L-2,4-diaminobutyrate decarboxylase: C0557_11775.
- Uroporphyrinogen I <=> Coproporphyrinogen I. Uroporphyrinogen I <=> Coproporphyrinogen I + 4 CO2 (R04972, EC 4.1.1.37). Catalysed by uroporphyrinogen decarboxylase: C0557_27690.
- Heme <=> Heme O. Heme + H2O + trans,trans-Farnesyl diphosphate <=> Heme O + Diphosphate (R07411, EC 2.5.1.141). Catalysed by heme o synthase: C0557_05130.
- 3-Phospho-D-glycerate <=> 3-Phospho-D-glyceroyl phosphate. ATP + 3-Phospho-D-glycerate <=> ADP + 3-Phospho-D-glyceroyl phosphate (R01512, EC 2.7.2.3). Catalysed by phosphoglycerate kinase: C0557_21620.
- 3-Phospho-D-glycerate <=> 3-Phosphonooxypyruvate. 3-Phospho-D-glycerate + NAD+ <=> 3-Phosphonooxypyruvate + NADH + H+ (R01513, EC 1.1.1.95). Catalysed by D-3-phosphoglycerate dehydrogenase / 2-oxoglutarate reductase: C0557_11800, C0557_21585.
- L-Serine <=> Pyruvate. L-Serine <=> Pyruvate + Ammonia (R00220, EC 4.3.1.17, 4.3.1.19). Catalysed by L-serine dehydratase: C0557_03730, C0557_14585; threonine dehydratase: ilvA (C0557_27145).
- L-Serine <=> O-Phospho-L-serine. O-Phospho-L-serine + H2O <=> L-Serine + Orthophosphate (R00582, EC 3.1.3.3). Catalysed by phosphoserine phosphatase: serB (C0557_02640).
- O-Phospho-L-serine <=> 3-Phosphonooxypyruvate. O-Phospho-L-serine + 2-Oxoglutarate <=> 3-Phosphonooxypyruvate + L-Glutamate (R04173, EC 2.6.1.52). Catalysed by phosphoserine aminotransferase: C0557_08210, C0557_25000.
- L-Serine <=> L-Cysteine. L-Serine + Hydrogen sulfide <=> L-Cysteine + H2O (R00891, EC 4.2.1.22). Catalysed by cystathionine beta-synthase: C0557_01415, C0557_21115.
- L-Serine <=> L-Cystathionine. L-Serine + L-Homocysteine <=> L-Cystathionine + H2O (R01290, EC 4.2.1.22). Catalysed by cystathionine beta-synthase: C0557_01415, C0557_21115.
- L-Cystathionine <=> L-Cysteine. L-Cystathionine + H2O <=> L-Cysteine + Ammonia + 2-Oxobutanoate (R01001, EC 4.4.1.1). Catalysed by cystathionine gamma-lyase: C0557_21120.
- L-Cystathionine <=> L-Homocysteine. L-Cystathionine + H2O <=> L-Homocysteine + Ammonia + Pyruvate (R01286, EC 4.4.1.13). Catalysed by cysteine-S-conjugate beta-lyase: C0557_22675; cysteine-S-conjugate beta-lyase: C0557_10715.
- L-Homocysteine <=> L-Methionine. 5-Methyltetrahydrofolate + L-Homocysteine <=> Tetrahydrofolate + L-Methionine (R00946, EC 2.1.1.13). Catalysed by 5-methyltetrahydrofolate--homocysteine methyltransferase: C0557_00045.
- 2-(2'-Methylthio)ethylmalic acid <=> 3-(2'-Methylthio)ethylmalic acid (R08620, EC 4.2.1.170). Catalysed by 3-isopropylmalate/(R)-2-methylmalate dehydratase large subunit: leuC.
- 2-Oxo-5-methylthiopentanoic acid <=> Homomethionine. 2-Oxo-5-methylthiopentanoic acid + L-Amino acid <=> Homomethionine + 2-Oxo acid (R08622, EC 2.6.1.-). Catalysed by branched-chain amino acid aminotransferase: C0557_27135.
- L-Homocysteine <=> L-Methionine. 5-Methyltetrahydropteroyltri-L-glutamate + L-Homocysteine <=> Tetrahydropteroyltri-L-glutamate + L-Methionine (R04405, EC 2.1.1.14). Catalysed by 5-methyltetrahydropteroyltriglutamate--homocysteine methyltransferase: C0557_27395.
- L-Homocysteine <=> L-Methionine. S-Methyl-L-methionine + L-Homocysteine <=> 2 L-Methionine (R11063, EC 2.1.1.10). Catalysed by homocysteine S-methyltransferase: C0557_01930.
- D-Glycerate <=> 2-Phospho-D-glycerate. D-Glycerate + ATP <=> 2-Phospho-D-glycerate + ADP (R08572, EC 2.7.1.165). Catalysed by glycerate 2-kinase: C0557_03785, C0557_23215.
- 2-Phospho-D-glycerate <=> Phosphoenolpyruvate. 2-Phospho-D-glycerate <=> Phosphoenolpyruvate + H2O (R00658, EC 4.2.1.11). Catalysed by enolase 1/2/3: C0557_03815, C0557_11390.
- 2-Phospho-D-glycerate <=> 3-Phospho-D-glycerate (R01518, EC 5.4.2.11, 5.4.2.12). Catalysed by 2,3-bisphosphoglycerate-dependent phosphoglycerate mutase: C0557_07260; 2,3-bisphosphoglycerate-independent phosphoglycerate mutase: C0557_25555; 2,3-bisphosphoglycerate-dependent phosphoglycerate mutase: C0557_02685.
- Ammonia <=> Carbamoyl phosphate. ATP + Ammonia + HCO3- <=> ADP + Carbamoyl phosphate + H2O (R00150, EC 2.7.2.2). Catalysed by carbamate kinase: arcC (C0557_01580).
- Ammonia <=> L-Glutamine. L-Glutamine + H2O <=> L-Glutamate + Ammonia (R00256, EC 3.5.1.2, 6.3.5.5). Catalysed by glutaminase: C0557_11425; carbamoyl-phosphate synthase large subunit: carB; carbamoyl-phosphate synthase small subunit: C0557_02840.
- L-Proline <=> (S)-1-Pyrroline-5-carboxylate. L-Proline + NAD+ <=> (S)-1-Pyrroline-5-carboxylate + NADH + H+ (R01248, EC 1.5.1.2). Catalysed by pyrroline-5-carboxylate reductase: C0557_04820, C0557_09545.
- L-Proline <=> (S)-1-Pyrroline-5-carboxylate. L-Proline + NADP+ <=> (S)-1-Pyrroline-5-carboxylate + NADPH + H+ (R01251, EC 1.5.1.2). Catalysed by pyrroline-5-carboxylate reductase: C0557_04820, C0557_09545.
- L-Proline <=> (S)-1-Pyrroline-5-carboxylate. L-Proline + Quinone <=> (S)-1-Pyrroline-5-carboxylate + Hydroquinone (R01253, EC 1.5.5.2). Catalysed by RHH-type transcriptional regulator, proline utilization regulon repressor / proline dehydrogenase / delta 1-pyrroline-5-carboxylate dehydrogenase: putA (C0557_08885).
- ATP + Glycerol <=> ADP + sn-Glycerol 3-phosphate (R00847, EC 2.7.1.30). Catalysed by glycerol kinase: C0557_06300, glpK (C0557_26935).
- Links Glycerol and Glycerone. Glycerol + NAD+ <=> Glycerone + NADH + H+ (R01034, EC 1.1.1.6). Catalysed by glycerol dehydrogenase: gldA (C0557_27010).
- Links D-Glyceraldehyde and D-Glycerate. D-Glyceraldehyde + NAD+ + H2O <=> D-Glycerate + NADH + H+ (R01752, EC 1.2.1.3). Catalysed by aldehyde dehydrogenase (NAD+): C0557_11480.
- Phosphatidate <=> CDP-diacylglycerol. CDP-diacylglycerol + H2O <=> CMP + Phosphatidate (R01797, EC 3.6.1.26). Catalysed by CDP-diacylglycerol pyrophosphatase: C0557_26900, C0557_27340.
- CDP-diacylglycerol <=> Phosphatidylserine. CDP-diacylglycerol + L-Serine <=> CMP + Phosphatidylserine (R01800, EC 2.7.8.8). Catalysed by CDP-diacylglycerol---serine O-phosphatidyltransferase: C0557_18990; CDP-diacylglycerol---serine O-phosphatidyltransferase: C0557_24630.
- Phosphatidylserine <=> Phosphatidylethanolamine. Phosphatidylserine <=> Phosphatidylethanolamine + CO2 (R02055, EC 4.1.1.65). Catalysed by phosphatidylserine decarboxylase: psd (C0557_01055).
- Phosphatidate <=> CDP-diacylglycerol. CTP + Phosphatidate <=> Diphosphate + CDP-diacylglycerol (R01799, EC 2.7.7.41). Catalysed by phosphatidate cytidylyltransferase: C0557_03495.
- Phosphatidate <=> 1-Acyl-sn-glycerol 3-phosphate. Phosphatidate + CoA <=> 1-Acyl-sn-glycerol 3-phosphate + Acyl-CoA (R02241, EC 2.3.1.51). Catalysed by 1-acyl-sn-glycerol-3-phosphate acyltransferase: C0557_22710.
- 1,2-Diacyl-sn-glycerol <=> Phosphatidate. ATP + 1,2-Diacyl-sn-glycerol <=> ADP + Phosphatidate (R02240, EC 2.7.1.107). Catalysed by diacylglycerol kinase (ATP): C0557_00180.
- Phosphatidylcholine <=> (9Z,12Z,15Z)-Octadecatrienoic acid. Phosphatidylcholine + H2O <=> 1-Acyl-sn-glycero-3-phosphocholine + (9Z,12Z,15Z)-Octadecatrienoic acid (R07859, EC 3.1.1.4). Catalysed by phospholipase A1/A2: C0557_27355.
- Phosphatidylcholine <=> (9Z,12Z,15Z)-Octadecatrienoic acid. Phosphatidylcholine + H2O <=> 2-Acyl-sn-glycero-3-phosphocholine + (9Z,12Z,15Z)-Octadecatrienoic acid (R07860, EC 3.1.1.32). Catalysed by phospholipase A1/A2: C0557_27355.
- ADP <=> ATP. ATP + NDP <=> ADP + Nucleoside triphosphate (R00331, EC 2.7.4.6). Catalysed by nucleoside-diphosphate kinase: C0557_18690.
- L-Glutamate 5-semialdehyde <=> L-Glutamyl 5-phosphate. L-Glutamate 5-semialdehyde + Orthophosphate + NADP+ <=> L-Glutamyl 5-phosphate + NADPH + H+ (R03313, EC 1.2.1.41). Catalysed by glutamate-5-semialdehyde dehydrogenase: proA (C0557_03950).
- N-Acetyl-L-glutamate 5-semialdehyde <=> N-Acetyl-L-glutamate 5-phosphate. N-Acetyl-L-glutamate 5-semialdehyde + Orthophosphate + NADP+ <=> N-Acetyl-L-glutamate 5-phosphate + NADPH + H+ (R03443, EC 1.2.1.38). Catalysed by N-acetyl-gamma-glutamyl-phosphate reductase: C0557_27035.
- L-Ornithine <=> Putrescine. L-Ornithine <=> Putrescine + CO2 (R00670, EC 4.1.1.17). Catalysed by ornithine decarboxylase: C0557_21835.
- S-Adenosylmethioninamine + Putrescine <=> Spermidine. S-Adenosylmethioninamine + Putrescine <=> 5'-Methylthioadenosine + Spermidine (R01920, EC 2.5.1.16). Catalysed by spermidine synthase: C0557_03270.
- sn-Glycerol 3-phosphate <=> Glycerone phosphate. sn-Glycerol 3-phosphate + NAD+ <=> Glycerone phosphate + NADH + H+ (R00842, EC 1.1.1.94). Catalysed by glycerol-3-phosphate dehydrogenase (NAD(P)+): C0557_25535.
- sn-Glycerol 3-phosphate <=> Glycerone phosphate. sn-Glycerol 3-phosphate + NADP+ <=> Glycerone phosphate + NADPH + H+ (R00844, EC 1.1.1.94). Catalysed by glycerol-3-phosphate dehydrogenase (NAD(P)+): C0557_25535.
- sn-Glycerol 3-phosphate <=> Glycerone phosphate. sn-Glycerol 3-phosphate + FAD <=> Glycerone phosphate + FADH2 (R00848, EC 1.1.5.3). Catalysed by glycerol-3-phosphate dehydrogenase: C0557_17220, C0557_24510; glycerol-3-phosphate dehydrogenase subunit B: C0557_17225; glycerol-3-phosphate dehydrogenase subunit C: glpC (C0557_17230).
